GCF_964252575.1 (pascalaldo/bigg_models_data): Nucleotides
Organism: an organism or community that the file does not name
3 reactions and 2 genes.
The model file names no subsystems; reactions are grouped by the subsystem or pathway that their identifiers have in BiGG, VMH, KEGG or MetaCyc, so a group may be only a fragment of its pathway.

reaction | equation | compartment | EC | gene rule | PMID
ADKd: Adenylate kinase (d form) | DAMP + DATP ⇌ 2 DADP | cytosol | - | CLOINNGCF_964252575_10815 | -
ADPGLC: ADPglucose diphosphatase | ADPglucose + H2O → AMP + D-Glucose 1-phosphate + 2 H+ | cytosol | 3.6.1.13, 3.6.1.21, 3.6.1.9 | - | -
NDPK10: Nucleoside-diphosphate kinase (ATP dIDP) | ATP + DIDP; 2'-deoxyinosine-5'-diphosphate(3-) ⇌ ADP + DITP(4-) | cytosol | 2.7.4.6 | CLOINNGCF_964252575_17175 | -

Genes: CLOINNGCF_964252575_10815, CLOINNGCF_964252575_17175